A KEGG organism pathway
Organism: Aminirod propionatiphilus (Prokaryotes > Bacteria > Synergistota > Aminirod)
Derived from the reference map by orthology, which does not show that the pathway is active here.

[Reaction sequence 1 (genes listed for only part of it)]
1. CO2 + D-Ribulose 1,5-bisphosphate <=> 3-Phospho-D-glycerate. Reaction R00024. No gene is listed for this step.
2. 3-Phospho-D-glycerate <=> 3-Phospho-D-glyceroyl phosphate. ATP + 3-Phospho-D-glycerate <=> ADP + 3-Phospho-D-glyceroyl phosphate (R01512, EC 2.7.2.3). Catalysed by phosphoglycerate kinase: KIH16_06645.
3. 3-Phospho-D-glyceroyl phosphate <=> D-Glyceraldehyde 3-phosphate. D-Glyceraldehyde 3-phosphate + Orthophosphate + NAD+ <=> 3-Phospho-D-glyceroyl phosphate + NADH + H+ (R01061, EC 1.2.1.12). Catalysed by glyceraldehyde 3-phosphate dehydrogenase (phosphorylating): gap (KIH16_06640).
4. D-Glyceraldehyde 3-phosphate <=> Glycerone phosphate (R01015, EC 5.3.1.1). Catalysed by triosephosphate isomerase (TIM): tpiA (KIH16_06650).
5. D-Glyceraldehyde 3-phosphate + Glycerone phosphate <=> D-Fructose 1,6-bisphosphate. D-Fructose 1,6-bisphosphate <=> Glycerone phosphate + D-Glyceraldehyde 3-phosphate (R01068, EC 4.1.2.13). Catalysed by fructose-bisphosphate aldolase, class II: KIH16_04185; fructose-bisphosphate aldolase, class I: KIH16_08245.
6. D-Fructose 1,6-bisphosphate <=> D-Fructose 6-phosphate. D-Fructose 1,6-bisphosphate + H2O <=> D-Fructose 6-phosphate + Orthophosphate (R00762, EC 3.1.3.11). Catalysed by fructose-1,6-bisphosphatase II: glpX (KIH16_06250).
7. D-Fructose 6-phosphate + D-Glyceraldehyde 3-phosphate <=> D-Erythrose 4-phosphate + D-Xylulose 5-phosphate (R01067, EC 2.2.1.1). Catalysed by transketolase: KIH16_04225, KIH16_04230, KIH16_05095.
8. D-Erythrose 4-phosphate + Glycerone phosphate <=> Sedoheptulose 1,7-bisphosphate. Sedoheptulose 1,7-bisphosphate <=> Glycerone phosphate + D-Erythrose 4-phosphate (R01829, EC 4.1.2.13). Catalysed by fructose-bisphosphate aldolase, class II: KIH16_04185; fructose-bisphosphate aldolase, class I: KIH16_08245.
9. From the product of step 7: D-Erythrose 4-phosphate + D-Fructose 6-phosphate <=> Sedoheptulose 7-phosphate + D-Glyceraldehyde 3-phosphate. Sedoheptulose 7-phosphate + D-Glyceraldehyde 3-phosphate <=> D-Erythrose 4-phosphate + D-Fructose 6-phosphate (R08575, EC 2.2.1.2). Catalysed by transaldolase: fsa (KIH16_09360).
10. From the product of step 8: Sedoheptulose 1,7-bisphosphate <=> Sedoheptulose 7-phosphate. Reaction R01845. No gene is listed for this step.
11. Sedoheptulose 7-phosphate + D-Glyceraldehyde 3-phosphate <=> D-Ribose 5-phosphate + D-Xylulose 5-phosphate (R01641, EC 2.2.1.1). Catalysed by transketolase: KIH16_04225, KIH16_04230, KIH16_05095.
12. D-Ribose 5-phosphate <=> D-Ribulose 5-phosphate. Reaction R01056. No gene is listed for this step.
13. From the product of step 11: D-Xylulose 5-phosphate <=> D-Ribulose 5-phosphate. D-Ribulose 5-phosphate <=> D-Xylulose 5-phosphate (R01529, EC 5.1.3.1). Catalysed by ribulose-phosphate 3-epimerase: rpe (KIH16_03165).
14. D-Ribulose 5-phosphate <=> D-Ribulose 1,5-bisphosphate. Reaction R01523. No gene is listed for this step.

[Reaction sequence 2 (genes listed for only part of it)]
1. Acetyl-CoA <=> Pyruvate. 2 Reduced ferredoxin + Acetyl-CoA + CO2 + 2 H+ <=> 2 Oxidized ferredoxin + Pyruvate + CoA (R01196, EC 1.2.7.1, 1.2.7.11). Catalysed by 2-oxoglutarate/2-oxoacid ferredoxin oxidoreductase subunit alpha: KIH16_04655, KIH16_06425, vorB (KIH16_07280); 2-oxoglutarate/2-oxoacid ferredoxin oxidoreductase subunit beta: KIH16_04660, KIH16_06430, KIH16_07275; pyruvate-ferredoxin/flavodoxin oxidoreductase: nifJ (KIH16_05175), nifJ (KIH16_10135). Alternatively: Pyruvate + CoA + Oxidized flavodoxin <=> Acetyl-CoA + CO2 + Reduced flavodoxin (R10866, EC 1.2.8.1). Catalysed by pyruvate-ferredoxin/flavodoxin oxidoreductase: nifJ.
2. Pyruvate <=> Phosphoenolpyruvate. ATP + Pyruvate + Orthophosphate <=> AMP + Phosphoenolpyruvate + Diphosphate (R00206, EC 2.7.9.1). Catalysed by pyruvate, orthophosphate dikinase: ppdK (KIH16_07485).
3. Phosphoenolpyruvate <=> Oxaloacetate. Reaction R00345. No gene is listed for this step.
4. Oxaloacetate <=> (S)-Malate. Reaction R00342. No gene is listed for this step.
5. (S)-Malate <=> Fumarate. (S)-Malate <=> Fumarate + H2O (R01082, EC 4.2.1.2). Catalysed by fumarate hydratase subunit alpha: KIH16_02195, KIH16_11030; fumarate hydratase subunit beta: KIH16_02200, KIH16_11035.
6. Fumarate <=> Succinate. Reaction R02164 or R00402. No gene is listed for this step.
7. Succinate <=> Succinyl-CoA. Reaction R00405. No gene is listed for this step.
8. Succinyl-CoA <=> 2-Oxoglutarate. 2 Reduced ferredoxin + Succinyl-CoA + CO2 + 2 H+ <=> 2 Oxidized ferredoxin + 2-Oxoglutarate + CoA (R01197, EC 1.2.7.11, 1.2.7.3). Catalysed by 2-oxoglutarate/2-oxoacid ferredoxin oxidoreductase subunit alpha: KIH16_04655, KIH16_06425, vorB; 2-oxoglutarate/2-oxoacid ferredoxin oxidoreductase subunit beta: KIH16_04660, KIH16_06430, KIH16_07275; 2-oxoglutarate ferredoxin oxidoreductase subunit delta: KIH16_06420, KIH16_07285; 2-oxoglutarate ferredoxin oxidoreductase subunit gamma: KIH16_06435, KIH16_07270.
9. 2-Oxoglutarate <=> Isocitrate. Isocitrate + NADP+ <=> 2-Oxoglutarate + CO2 + NADPH + H+ (R00267, EC 1.1.1.42). Catalysed by isocitrate dehydrogenase: icd (KIH16_05155), icd (KIH16_12220).
10. Isocitrate <=> cis-Aconitate. Isocitrate <=> cis-Aconitate + H2O (R01900, EC 4.2.1.3). Catalysed by aconitate hydratase A / 2-methylisocitrate dehydratase: KIH16_12215.
11. cis-Aconitate <=> Citrate. Citrate <=> cis-Aconitate + H2O (R01325, EC 4.2.1.3). Catalysed by aconitate hydratase A / 2-methylisocitrate dehydratase: KIH16_12215.
12. Citrate <=> (3S)-Citryl-CoA. Reaction R01322. No gene is listed for this step.
13. (3S)-Citryl-CoA <=> Oxaloacetate + Acetyl-CoA. Reaction R00354. No gene is listed for this step.

[Reaction sequence 3 (genes listed for only part of it)]
1. beta-D-Glucose 6-phosphate <=> D-Glucono-1,5-lactone 6-phosphate. Reaction R02736 or R10907. No gene is listed for this step.
2. D-Glucono-1,5-lactone 6-phosphate <=> 6-Phospho-D-gluconate. Reaction R02035. No gene is listed for this step.
3. 6-Phospho-D-gluconate <=> D-Ribulose 5-phosphate. Reaction R01528 or R10221. No gene is listed for this step.
4. D-Ribulose 5-phosphate <=> D-Xylulose 5-phosphate. Reaction R01529 (rpe), as in step 13 of reaction sequence 1.
5. From the product of step 3: D-Ribulose 5-phosphate <=> D-Ribose 5-phosphate. Reaction R01056. No gene is listed for this step.
6. D-Ribose 5-phosphate + D-Xylulose 5-phosphate <=> Sedoheptulose 7-phosphate + D-Glyceraldehyde 3-phosphate. Reaction R01641 (KIH16_04225, KIH16_04230, KIH16_05095), as in step 11 of reaction sequence 1.
7. Sedoheptulose 7-phosphate + D-Glyceraldehyde 3-phosphate <=> D-Erythrose 4-phosphate + D-Fructose 6-phosphate. Reaction R08575 (fsa), as in step 9 of reaction sequence 1.
8. D-Erythrose 4-phosphate + D-Xylulose 5-phosphate <=> D-Fructose 6-phosphate + D-Glyceraldehyde 3-phosphate. Reaction R01067 (KIH16_04225, KIH16_04230, KIH16_05095), as in step 7 of reaction sequence 1.
9. D-Fructose 6-phosphate <=> alpha-D-Glucose 6-phosphate. alpha-D-Glucose 6-phosphate <=> D-Fructose 6-phosphate (R13199, EC 5.3.1.9). Catalysed by glucose-6-phosphate isomerase: KIH16_08170.
10. alpha-D-Glucose 6-phosphate <=> beta-D-Glucose 6-phosphate (R02739, EC 5.3.1.9). Catalysed by glucose-6-phosphate isomerase: KIH16_08170.

[Reaction sequence 4 (genes listed for only part of it)]
1. CO2 <=> CO. Reaction R07157. No gene is listed for this step.
2. From the substrate of step 1: CO2 <=> Formate. Formate + NADP+ <=> CO2 + NADPH + H+ (R00134, EC 1.17.1.10). Catalysed by formate dehydrogenase (NADP+) alpha subunit: fdhF (KIH16_00265).
3. Formate + Tetrahydrofolate <=> 10-Formyltetrahydrofolate. Tetrahydrofolate + Formate + ATP <=> ADP + Orthophosphate + 10-Formyltetrahydrofolate (R00943, EC 6.3.4.3). Catalysed by formate--tetrahydrofolate ligase: KIH16_03965.
4. 10-Formyltetrahydrofolate <=> 5,10-Methenyltetrahydrofolate. 5,10-Methenyltetrahydrofolate + H2O <=> 10-Formyltetrahydrofolate + H+ (R01655, EC 3.5.4.9). Catalysed by methylenetetrahydrofolate dehydrogenase (NADP+) / methenyltetrahydrofolate cyclohydrolase: KIH16_06165.
5. 5,10-Methenyltetrahydrofolate <=> 5,10-Methylenetetrahydrofolate. 5,10-Methylenetetrahydrofolate + NADP+ <=> 5,10-Methenyltetrahydrofolate + NADPH (R01220, EC 1.5.1.5). Catalysed by methylenetetrahydrofolate/methylenetetrahydromethanopterin dehydrogenase (NADP+): KIH16_10115; methylenetetrahydrofolate dehydrogenase (NADP+) / methenyltetrahydrofolate cyclohydrolase: KIH16_06165.
6. 5,10-Methylenetetrahydrofolate <=> 5-Methyltetrahydrofolate. 5-Methyltetrahydrofolate + NAD+ <=> 5,10-Methylenetetrahydrofolate + NADH + H+ (R07168, EC 1.5.1.54). Catalysed by methylenetetrahydrofolate reductase (NADH): metF (KIH16_11855).
7. CO + 5-Methyltetrahydrofolate <=> Tetrahydrofolate + Acetyl-CoA. Reaction R02289 then R08433 or R10243. No gene is listed for this step.

[Reaction sequence 5 (genes listed for only part of it)]
1. D-Gluconic acid <=> 2-Dehydro-3-deoxy-D-gluconate. Reaction R01538. No gene is listed for this step.
2. 2-Dehydro-3-deoxy-D-gluconate <=> 2-Dehydro-3-deoxy-6-phospho-D-gluconate. ATP + 2-Dehydro-3-deoxy-D-gluconate <=> ADP + 2-Dehydro-3-deoxy-6-phospho-D-gluconate (R01541, EC 2.7.1.45). Catalysed by 2-dehydro-3-deoxygluconokinase: KIH16_11180.
3. 2-Dehydro-3-deoxy-6-phospho-D-gluconate <=> D-Glyceraldehyde 3-phosphate + Pyruvate (R05605, EC 4.1.2.14). Catalysed by 2-dehydro-3-deoxyphosphogluconate aldolase / (4S)-4-hydroxy-2-oxoglutarate aldolase: KIH16_11185.
4. D-Glyceraldehyde 3-phosphate <=> 3-Phospho-D-glyceroyl phosphate. Reaction R01061 (gap), as in step 3 of reaction sequence 1.
5. 3-Phospho-D-glyceroyl phosphate <=> 3-Phospho-D-glycerate. Reaction R01512 (KIH16_06645), as in step 2 of reaction sequence 1.

[Further reactions]
(S)-Methylmalonyl-CoA <=> (R)-Methylmalonyl-CoA. (R)-Methylmalonyl-CoA <=> (S)-Methylmalonyl-CoA (R02765, EC 5.1.99.1). Catalysed by methylmalonyl-CoA/ethylmalonyl-CoA epimerase: mce (KIH16_02170).
(R)-Methylmalonyl-CoA <=> Succinyl-CoA (R00833, EC 5.4.99.2). Catalysed by methylmalonyl-CoA mutase: KIH16_10890, scpA (KIH16_10895); methylmalonyl-CoA mutase, N-terminal domain: KIH16_02160; methylmalonyl-CoA mutase, C-terminal domain: KIH16_02165.
Acetoacetyl-CoA <=> Acetyl-CoA. 2 Acetyl-CoA <=> CoA + Acetoacetyl-CoA (R00238, EC 2.3.1.9). Catalysed by acetyl-CoA C-acetyltransferase: KIH16_08290.
2-Hydroxymuconate <=> gamma-Oxalocrotonate (R03966, EC 5.3.2.6). Catalysed by 4-oxalocrotonate tautomerase: KIH16_02515.
2-Hydroxy-5-methyl-cis,cis-muconate <=> 2-Oxo-5-methyl-cis-muconate (R05389, EC 5.3.2.6). Catalysed by 4-oxalocrotonate tautomerase: KIH16_02515.
(R)-2-Hydroxybutane-1,2,4-tricarboxylate <=> (Z)-But-1-ene-1,2,4-tricarboxylate. (R)-2-Hydroxybutane-1,2,4-tricarboxylate <=> (Z)-But-1-ene-1,2,4-tricarboxylate + H2O (R03444, EC 4.2.1.114). Catalysed by methanogen homoaconitase large subunit: KIH16_03365, KIH16_03375.
(Z)-But-1-ene-1,2,4-tricarboxylate <=> Homoisocitrate. Homoisocitrate <=> (Z)-But-1-ene-1,2,4-tricarboxylate + H2O (R04371, EC 4.2.1.114). Catalysed by methanogen homoaconitase large subunit: KIH16_03365, KIH16_03375.
(R)-2-Hydroxybutane-1,2,4-tricarboxylate <=> Homoisocitrate (R09720, EC 4.2.1.114). Catalysed by methanogen homoaconitase large subunit: KIH16_03365, KIH16_03375.
Homoisocitrate <=> 2-Oxoadipate. Homoisocitrate + NAD+ <=> 2-Oxoadipate + CO2 + NADH + H+ (R01934, EC 1.1.1.87). Catalysed by methanogen homoisocitrate dehydrogenase: KIH16_03355.
(R)-(Homo)2-citrate <=> cis-(Homo)2-aconitate. (R)-(Homo)2-citrate <=> cis-(Homo)2-aconitate + H2O (R10392, EC 4.2.1.114). Catalysed by methanogen homoaconitase large subunit: KIH16_03365, KIH16_03375.
cis-(Homo)2-aconitate <=> (-)-threo-Iso(homo)2-citrate. cis-(Homo)2-aconitate + H2O <=> (-)-threo-Iso(homo)2-citrate (R10393, EC 4.2.1.114). Catalysed by methanogen homoaconitase large subunit: KIH16_03365, KIH16_03375.
(R)-(Homo)2-citrate <=> (-)-threo-Iso(homo)2-citrate (R10391, EC 4.2.1.114). Catalysed by methanogen homoaconitase large subunit: KIH16_03365, KIH16_03375.
(-)-threo-Iso(homo)2-citrate <=> 2-Oxopimelate. (-)-threo-Iso(homo)2-citrate + NAD+ <=> 2-Oxopimelate + CO2 + NADH + H+ (R08214, EC 1.1.1.-). Catalysed by methanogen homoisocitrate dehydrogenase: KIH16_03355.
(R)-(Homo)3-citrate <=> cis-(Homo)3-aconitate. (R)-(Homo)3-citrate <=> cis-(Homo)3-aconitate + H2O (R10395, EC 4.2.1.114). Catalysed by methanogen homoaconitase large subunit: KIH16_03365, KIH16_03375.
cis-(Homo)3-aconitate <=> (-)-threo-Iso(homo)3-citrate. cis-(Homo)3-aconitate + H2O <=> (-)-threo-Iso(homo)3-citrate (R10396, EC 4.2.1.114). Catalysed by methanogen homoaconitase large subunit: KIH16_03365, KIH16_03375.
(R)-(Homo)3-citrate <=> (-)-threo-Iso(homo)3-citrate (R10394, EC 4.2.1.114). Catalysed by methanogen homoaconitase large subunit: KIH16_03365, KIH16_03375.
(-)-threo-Iso(homo)3-citrate <=> 2-Oxosuberate. (-)-threo-Iso(homo)3-citrate + NAD+ <=> 2-Oxosuberate + CO2 + NADH + H+ (R08215, EC 1.1.1.-). Catalysed by methanogen homoisocitrate dehydrogenase: KIH16_03355.
(2S)-Ethylmalonyl-CoA <=> (2R)-Ethylmalonyl-CoA (R09979, EC 5.1.99.1). Catalysed by methylmalonyl-CoA/ethylmalonyl-CoA epimerase: mce.
Isocitrate <=> Oxalosuccinate. Isocitrate + NADP+ <=> Oxalosuccinate + NADPH + H+ (R01899, EC 1.1.1.42). Catalysed by isocitrate dehydrogenase: icd.
Oxalosuccinate <=> 2-Oxoglutarate. Oxalosuccinate <=> 2-Oxoglutarate + CO2 (R00268, EC 1.1.1.42). Catalysed by isocitrate dehydrogenase: icd.
2-Oxoglutarate <=> L-Glutamate. L-Glutamate + NADP+ + H2O <=> 2-Oxoglutarate + Ammonia + NADPH + H+ (R00248, EC 1.4.1.13, 1.4.1.3). Catalysed by glutamate dehydrogenase (NAD(P)+): KIH16_06440; glutamate synthase (NADPH) small chain: gltA (KIH16_08180).
L-threo-3-Methylaspartate <=> Mesaconate. L-threo-3-Methylaspartate <=> Mesaconate + Ammonia (R03696, EC 4.3.1.2). Catalysed by methylaspartate ammonia-lyase: KIH16_11020.
L-Lysine <=> D-Lysine (R00460, EC 5.1.1.10). Catalysed by amino-acid racemase: KIH16_03995.
L-Serine <=> Hydroxypyruvate. L-Serine + Glyoxylate <=> Hydroxypyruvate + Glycine (R00588, EC 2.6.1.45). Catalysed by alanine-glyoxylate transaminase / serine-glyoxylate transaminase / serine-pyruvate transaminase: KIH16_07235.
D-Glycerate <=> 2-Phospho-D-glycerate. D-Glycerate + ATP <=> 2-Phospho-D-glycerate + ADP (R08572, EC 2.7.1.165). Catalysed by glycerate 2-kinase: KIH16_12890.
2-Phospho-D-glycerate <=> Phosphoenolpyruvate. 2-Phospho-D-glycerate <=> Phosphoenolpyruvate + H2O (R00658, EC 4.2.1.11). Catalysed by enolase 1/2/3: eno (KIH16_09185), eno (KIH16_13890).
Phenylacetic acid <=> Phenylacetyl-CoA. ATP + Phenylacetic acid + CoA <=> AMP + Diphosphate + Phenylacetyl-CoA (R02539, EC 6.2.1.30). Catalysed by phenylacetate-CoA ligase: KIH16_01520, KIH16_01795, KIH16_12485.
CO2 <=> Formylmethanofuran. Formylmethanofuran + 2 Oxidized ferredoxin + H2O <=> Methanofuran + 2 Reduced ferredoxin + CO2 + 2 H+ (R03015, EC 1.2.7.12). Catalysed by formylmethanofuran dehydrogenase subunit A: KIH16_10095; formylmethanofuran dehydrogenase subunit B: KIH16_10100; formylmethanofuran dehydrogenase subunit C: KIH16_10060; formylmethanofuran dehydrogenase subunit D: KIH16_10105; formylmethanofuran dehydrogenase subunit E: KIH16_13355.
Formylmethanofuran <=> 5-Formyl-5,6,7,8-tetrahydromethanopterin. Formylmethanofuran + 5,6,7,8-Tetrahydromethanopterin <=> Methanofuran + 5-Formyl-5,6,7,8-tetrahydromethanopterin (R03390, EC 2.3.1.101). Catalysed by formylmethanofuran--tetrahydromethanopterin N-formyltransferase: fhcD (KIH16_10065).
5-Formyl-5,6,7,8-tetrahydromethanopterin <=> 5,10-Methenyltetrahydromethanopterin. 5,10-Methenyltetrahydromethanopterin + H2O <=> 5-Formyl-5,6,7,8-tetrahydromethanopterin + H+ (R03464, EC 3.5.4.27). Catalysed by methenyltetrahydromethanopterin cyclohydrolase: mch (KIH16_10055).
Acetate <=> Acetyl phosphate. ATP + Acetate <=> ADP + Acetyl phosphate (R00315, EC 2.7.2.1). Catalysed by acetate kinase: KIH16_06070.
(2R)-O-Phospho-3-sulfolactate <=> (2R)-3-Sulfolactate. (2R)-O-Phospho-3-sulfolactate + H2O <=> (2R)-3-Sulfolactate + Orthophosphate (R05789, EC 3.1.3.71). Catalysed by 2-phosphosulfolactate phosphatase: KIH16_11840.
D-Glyceraldehyde <=> D-Glycerate. D-Glyceraldehyde + H2O + Acceptor <=> D-Glycerate + Reduced acceptor (R10324, EC 1.2.99.8). Catalysed by glyceraldehyde dehydrogenase small subunit: KIH16_04035.
D-Glyceraldehyde <=> D-Glycerate. D-Glyceraldehyde + H2O + Oxidized ferredoxin <=> D-Glycerate + H+ + Reduced ferredoxin (R08571, EC 1.2.7.5). Catalysed by aldehyde:ferredoxin oxidoreductase: KIH16_01195, KIH16_01530, KIH16_05645, KIH16_08085, KIH16_14035.
L-Aspartate <=> 4-Phospho-L-aspartate. ATP + L-Aspartate <=> ADP + 4-Phospho-L-aspartate (R00480, EC 2.7.2.4). Catalysed by aspartate kinase: KIH16_09295.
4-Phospho-L-aspartate <=> L-Aspartate 4-semialdehyde. L-Aspartate 4-semialdehyde + Orthophosphate + NADP+ <=> 4-Phospho-L-aspartate + NADPH + H+ (R02291, EC 1.2.1.11). Catalysed by aspartate-semialdehyde dehydrogenase: KIH16_09290.
Methylamine <=> 2-(Methylthio)ethanesulfonate. Methylamine + Coenzyme M <=> Ammonia + 2-(Methylthio)ethanesulfonate (R09998, EC 2.1.1.248). Catalysed by methylamine---corrinoid protein Co-methyltransferase: KIH16_12375.
D-Fructose 6-phosphate <=> D-Fructose 1,6-bisphosphate. ATP + D-Fructose 6-phosphate <=> ADP + D-Fructose 1,6-bisphosphate (R00756, EC 2.7.1.11). Catalysed by 6-phosphofructokinase 1: pfkA (KIH16_09380).
Oxaloacetate <=> Phosphoenolpyruvate. ATP + Oxaloacetate <=> ADP + Phosphoenolpyruvate + CO2 (R00341, EC 4.1.1.49). Catalysed by phosphoenolpyruvate carboxykinase (ATP): KIH16_00400.
(Z)-But-2-ene-1,2,3-tricarboxylate <=> (2S,3R)-3-Hydroxybutane-1,2,3-tricarboxylate. (2S,3R)-3-Hydroxybutane-1,2,3-tricarboxylate <=> (Z)-But-2-ene-1,2,3-tricarboxylate + H2O (R04425, EC 4.2.1.99). Catalysed by aconitate hydratase A / 2-methylisocitrate dehydratase: KIH16_12215.
Pyruvate <=> Phosphoenolpyruvate. ATP + Pyruvate <=> ADP + Phosphoenolpyruvate (R00200, EC 2.7.1.40). Catalysed by pyruvate kinase: pyk (KIH16_07640).
L-Glutamate <=> L-Glutamine. 2 L-Glutamate + NADP+ <=> L-Glutamine + 2-Oxoglutarate + NADPH + H+ (R00114, EC 1.4.1.13). Catalysed by glutamate synthase (NADPH) small chain: gltA.
L-Glutamate <=> 2-Oxoglutarate. L-Glutamate + NAD+ + H2O <=> 2-Oxoglutarate + Ammonia + NADH + H+ (R00243, EC 1.4.1.3). Catalysed by glutamate dehydrogenase (NAD(P)+): KIH16_06440.
4-Aminobutanoate <=> Succinate semialdehyde. 4-Aminobutanoate + 2-Oxoglutarate <=> Succinate semialdehyde + L-Glutamate (R01648, EC 2.6.1.19). Catalysed by 4-aminobutyrate aminotransferase: KIH16_04010, KIH16_12400.
L-Glutamate <=> L-Glutamyl-tRNA(Glu). tRNA(Glu) + L-Glutamate + ATP <=> L-Glutamyl-tRNA(Glu) + Diphosphate + AMP (R05578, EC 6.1.1.17). Catalysed by glutamyl-tRNA synthetase: gltX (KIH16_07760).
L-Glutamyl-tRNA(Glu) <=> (S)-4-Amino-5-oxopentanoate. L-Glutamyl-tRNA(Glu) + NADPH + H+ <=> (S)-4-Amino-5-oxopentanoate + tRNA(Glu) + NADP+ (R04109, EC 1.2.1.70). Catalysed by glutamyl-tRNA reductase: KIH16_05725.
(S)-4-Amino-5-oxopentanoate <=> 5-Aminolevulinate. 5-Aminolevulinate <=> (S)-4-Amino-5-oxopentanoate (R02272, EC 5.4.3.8). Catalysed by glutamate-1-semialdehyde 2,1-aminomutase: hemL (KIH16_05700).
5-Aminolevulinate <=> Porphobilinogen. 2 5-Aminolevulinate <=> Porphobilinogen + 2 H2O (R00036, EC 4.2.1.24). Catalysed by porphobilinogen synthase: hemB (KIH16_05695).
Porphobilinogen <=> Hydroxymethylbilane. 4 Porphobilinogen + H2O <=> Hydroxymethylbilane + 4 Ammonia (R00084, EC 2.5.1.61). Catalysed by hydroxymethylbilane synthase: hemC (KIH16_05715).
Hydroxymethylbilane <=> Uroporphyrinogen III. Hydroxymethylbilane <=> Uroporphyrinogen III + H2O (R03165, EC 4.2.1.75). Catalysed by uroporphyrinogen III methyltransferase / synthase: cobA (KIH16_05710).
Uroporphyrinogen III <=> Precorrin 2. 2 S-Adenosyl-L-methionine + Uroporphyrinogen III <=> 2 S-Adenosyl-L-homocysteine + Precorrin 2 (R03194, EC 2.1.1.107). Catalysed by uroporphyrinogen III methyltransferase / synthase: cobA.
3-Phospho-D-glycerate <=> 3-Phosphonooxypyruvate. 3-Phospho-D-glycerate + NAD+ <=> 3-Phosphonooxypyruvate + NADH + H+ (R01513, EC 1.1.1.95). Catalysed by D-3-phosphoglycerate dehydrogenase / 2-oxoglutarate reductase: serA (KIH16_03070), KIH16_13140.
Glycerone phosphate <=> Methylglyoxal. Glycerone phosphate <=> Methylglyoxal + Orthophosphate (R01016, EC 4.2.3.3). Catalysed by methylglyoxal synthase: KIH16_10505.
D-Ribose 5-phosphate <=> 5-Phospho-alpha-D-ribose 1-diphosphate. ATP + D-Ribose 5-phosphate <=> AMP + 5-Phospho-alpha-D-ribose 1-diphosphate (R01049, EC 2.7.6.1). Catalysed by ribose-phosphate pyrophosphokinase: KIH16_07570.
Glutaconyl-1-CoA <=> Crotonoyl-CoA. Glutaconyl-1-CoA <=> Crotonoyl-CoA + CO2 (R03028, EC 1.3.8.6, 7.2.4.5). Catalysed by carboxybiotin decarboxylase: KIH16_02190, KIH16_03890, KIH16_06880; glutaconyl-CoA/methylmalonyl-CoA decarboxylase subunit gamma: KIH16_02185, KIH16_06885.
L-Serine <=> O-Acetyl-L-serine. L-Serine + Acetyl-CoA <=> O-Acetyl-L-serine + CoA (R00586, EC 2.3.1.30). Catalysed by serine O-acetyltransferase: cysE (KIH16_01845).
Hydrogen sulfide + O-Acetyl-L-serine <=> Acetate + L-Cysteine. O-Acetyl-L-serine + Hydrogen sulfide <=> L-Cysteine + Acetate (R00897, EC 2.5.1.47). Catalysed by cysteine synthase: cysK (KIH16_01850).
5,10-Methylenetetrahydromethanopterin <=> 5,10-Methenyltetrahydromethanopterin. 5,10-Methylenetetrahydromethanopterin + NADP+ <=> 5,10-Methenyltetrahydromethanopterin + NADPH (R08059, EC 1.5.1.-). Catalysed by methylenetetrahydrofolate/methylenetetrahydromethanopterin dehydrogenase (NADP+): KIH16_10115.
2-Phospho-D-glycerate <=> 3-Phospho-D-glycerate (R01518, EC 5.4.2.11, 5.4.2.12). Catalysed by 2,3-bisphosphoglycerate-dependent phosphoglycerate mutase: gpmA (KIH16_13715); 2,3-bisphosphoglycerate-independent phosphoglycerate mutase: KIH16_03080.
alpha-D-Glucose 6-phosphate <=> beta-D-Fructose 6-phosphate (R02740, EC 5.3.1.9). Catalysed by glucose-6-phosphate isomerase: KIH16_08170.
Formylmethanofuran <=> Formate. Formylmethanofuran + H2O <=> Formate + Methanofuran (R08060, EC 1.2.7.12). Catalysed by formylmethanofuran dehydrogenase subunit A: KIH16_10095; formylmethanofuran dehydrogenase subunit B: KIH16_10100; formylmethanofuran dehydrogenase subunit C: KIH16_10060; formylmethanofuran dehydrogenase subunit D: KIH16_10105; formylmethanofuran dehydrogenase subunit E: KIH16_13355.
6-Hydroxynicotinate <=> 6-Oxo-1,4,5,6-tetrahydronicotinate. 6-Hydroxynicotinate + Reduced ferredoxin <=> 6-Oxo-1,4,5,6-tetrahydronicotinate + Oxidized ferredoxin (R03164, EC 1.3.7.1). Catalysed by 6-hydroxynicotinate reductase: KIH16_11015.
L-Aspartate 4-semialdehyde <=> (2S,4S)-4-Hydroxy-2,3,4,5-tetrahydrodipicolinate. L-Aspartate 4-semialdehyde + Pyruvate <=> (2S,4S)-4-Hydroxy-2,3,4,5-tetrahydrodipicolinate + H2O (R10147, EC 4.3.3.7). Catalysed by 4-hydroxy-tetrahydrodipicolinate synthase: KIH16_07230.
Xanthine <=> Urate. Xanthine + NAD+ + H2O <=> Urate + NADH + H+ (R02103, EC 1.17.1.4). Catalysed by xanthine dehydrogenase small subunit: KIH16_01335.
Ammonia <=> L-Glutamine. ATP + L-Glutamate + Ammonia <=> ADP + Orthophosphate + L-Glutamine (R00253, EC 6.3.1.2). Catalysed by glutamine synthetase: KIH16_04925.
(S)-Allantoin <=> (R)(-)-Allantoin (R03925, EC 5.1.99.3). Catalysed by allantoin racemase: KIH16_10865.
Acrylic acid <=> Acrylamide. Acrylic acid + Ammonia <=> Acrylamide + H2O (R05551, EC 3.5.1.4). Catalysed by amidase: KIH16_05360, KIH16_11215.
3'-Phosphoadenylyl sulfate <=> Adenylyl sulfate. 3'-Phosphoadenylyl sulfate + H2O <=> Adenylyl sulfate + Orthophosphate (R00508, EC 3.1.3.7). Catalysed by bifunctional oligoribonuclease and PAP phosphatase NrnA: KIH16_07070.
Carbamoyl phosphate <=> Ammonia + CO2. ATP + Ammonia + HCO3- <=> ADP + Carbamoyl phosphate + H2O (R00150, EC 2.7.2.2). Catalysed by carbamate kinase: arcC (KIH16_05575).
D-Glucose 1-phosphate <=> UDP-glucose. UTP + D-Glucose 1-phosphate <=> Diphosphate + UDP-glucose (R00289, EC 2.7.7.9). Catalysed by UTP--glucose-1-phosphate uridylyltransferase: galU (KIH16_07605).
UDP-glucose <=> UDP-glucuronate. UDP-glucose + H2O + 2 NAD+ <=> UDP-glucuronate + 2 NADH + 2 H+ (R00286, EC 1.1.1.22). Catalysed by UDPglucose 6-dehydrogenase: KIH16_10395.
O-Phospho-L-serine <=> L-Serine. O-Phospho-L-serine + H2O <=> L-Serine + Orthophosphate (R00582, EC 3.1.3.3). Catalysed by phosphoserine phosphatase: KIH16_03075, KIH16_04685, KIH16_09555.
Ethanol <=> Acetaldehyde. Ethanol + NAD+ <=> Acetaldehyde + NADH + H+ (R00754, EC 1.1.1.1). Catalysed by alcohol dehydrogenase: KIH16_12150.
D-Fructose 1-phosphate <=> Glycerone phosphate. D-Fructose 1-phosphate <=> Glycerone phosphate + D-Glyceraldehyde (R02568, EC 4.1.2.13). Catalysed by fructose-bisphosphate aldolase, class II: KIH16_04185; fructose-bisphosphate aldolase, class I: KIH16_08245.
beta-D-Glucose <=> beta-D-Glucose 6-phosphate. ATP + beta-D-Glucose <=> ADP + beta-D-Glucose 6-phosphate (R01600, EC 2.7.1.2). Catalysed by glucokinase: KIH16_00075.
alpha-D-Glucose <=> alpha-D-Glucose 6-phosphate. ATP + alpha-D-Glucose <=> ADP + alpha-D-Glucose 6-phosphate (R01786, EC 2.7.1.2). Catalysed by glucokinase: KIH16_00075.
D-Glucose 1-phosphate <=> alpha-D-Glucose 6-phosphate (R00959, EC 5.4.2.2). Catalysed by phosphomannomutase / phosphoglucomutase: KIH16_11690.
L-Homoserine <=> O-Phospho-L-homoserine. ATP + L-Homoserine <=> ADP + O-Phospho-L-homoserine (R01771, EC 2.7.1.39). Catalysed by homoserine kinase: KIH16_09300.
O-Phospho-L-homoserine <=> L-Threonine. O-Phospho-L-homoserine + H2O <=> L-Threonine + Orthophosphate (R01466, EC 4.2.3.1). Catalysed by threonine synthase: KIH16_09305.
L-Threonine <=> Glycine. L-Threonine <=> Glycine + Acetaldehyde (R00751, EC 4.1.2.48). Catalysed by threonine aldolase: ltaE (KIH16_02620).
L-Homoserine <=> L-Aspartate 4-semialdehyde. L-Homoserine + NAD+ <=> L-Aspartate 4-semialdehyde + NADH + H+ (R01773, EC 1.1.1.3). Catalysed by homoserine dehydrogenase: KIH16_01800, KIH16_13265.
L-Homoserine <=> L-Aspartate 4-semialdehyde. L-Homoserine + NADP+ <=> L-Aspartate 4-semialdehyde + NADPH + H+ (R01775, EC 1.1.1.3). Catalysed by homoserine dehydrogenase: KIH16_01800, KIH16_13265.
N-Succinyl-LL-2,6-diaminoheptanedioate <=> LL-2,6-Diaminoheptanedioate. N-Succinyl-LL-2,6-diaminoheptanedioate + H2O <=> Succinate + LL-2,6-Diaminoheptanedioate (R02734, EC 3.5.1.18). Catalysed by succinyl-diaminopimelate desuccinylase: KIH16_04785, KIH16_11740, KIH16_11880.
LL-2,6-Diaminoheptanedioate <=> meso-2,6-Diaminoheptanedioate (R02735, EC 5.1.1.7). Catalysed by diaminopimelate epimerase: KIH16_12740.
L-Fuculose 1-phosphate <=> (S)-Lactaldehyde + Glycerone phosphate. L-Fuculose 1-phosphate <=> Glycerone phosphate + (S)-Lactaldehyde (R02262, EC 4.1.2.17). Catalysed by L-fuculose-phosphate aldolase: KIH16_01605.
3-Hydroxy-3-(4-methylpent-3-en-1-yl)glutaryl-CoA <=> 7-Methyl-3-oxo-6-octenoyl-CoA. 3-Hydroxy-3-(4-methylpent-3-en-1-yl)glutaryl-CoA <=> 7-Methyl-3-oxo-6-octenoyl-CoA + Acetate (R08090, EC 4.1.3.4). Catalysed by hydroxymethylglutaryl-CoA lyase: KIH16_00975.
2,3,4,5-Tetrahydrodipicolinate <=> (2S,4S)-4-Hydroxy-2,3,4,5-tetrahydrodipicolinate. 2,3,4,5-Tetrahydrodipicolinate + NAD+ + H2O <=> (2S,4S)-4-Hydroxy-2,3,4,5-tetrahydrodipicolinate + NADH + H+ (R04198, EC 1.17.1.8). Catalysed by 4-hydroxy-tetrahydrodipicolinate reductase: KIH16_12185.
2,3,4,5-Tetrahydrodipicolinate <=> (2S,4S)-4-Hydroxy-2,3,4,5-tetrahydrodipicolinate. 2,3,4,5-Tetrahydrodipicolinate + NADP+ + H2O <=> (2S,4S)-4-Hydroxy-2,3,4,5-tetrahydrodipicolinate + NADPH + H+ (R04199, EC 1.17.1.8). Catalysed by 4-hydroxy-tetrahydrodipicolinate reductase: KIH16_12185.
trans-3-Chloro-2-propene-1-ol <=> trans-3-Chloroallyl aldehyde. trans-3-Chloro-2-propene-1-ol + NAD+ <=> trans-3-Chloroallyl aldehyde + NADH + H+ (R05233, EC 1.1.1.1). Catalysed by alcohol dehydrogenase: KIH16_12150.
cis-3-Chloro-2-propene-1-ol <=> cis-3-Chloroallyl aldehyde. cis-3-Chloro-2-propene-1-ol + NAD+ <=> cis-3-Chloroallyl aldehyde + NADH + H+ (R05234, EC 1.1.1.1). Catalysed by alcohol dehydrogenase: KIH16_12150.
1-Hydroxymethylnaphthalene <=> 1-Naphthaldehyde. 1-Hydroxymethylnaphthalene + NAD+ <=> 1-Naphthaldehyde + NADH + H+ (R06917, EC 1.1.1.1). Catalysed by alcohol dehydrogenase: KIH16_12150.
(2-Naphthyl)methanol <=> 2-Naphthaldehyde. (2-Naphthyl)methanol + NAD+ <=> 2-Naphthaldehyde + NADH + H+ (R06927, EC 1.1.1.1). Catalysed by alcohol dehydrogenase: KIH16_12150.
2-Phenylacetamide <=> Phenylacetic acid. 2-Phenylacetamide + H2O <=> Phenylacetic acid + Ammonia (R02540, EC 3.5.1.4). Catalysed by amidase: KIH16_05360, KIH16_11215.
3-Hydroxy-5-oxohexanoate <=> 3-Hydroxy-5-oxohexanoyl-CoA. 3-Hydroxy-5-oxohexanoate + Acetyl-CoA <=> 3-Hydroxy-5-oxohexanoyl-CoA + Acetate (R07832, EC 2.8.3.8). Catalysed by acetate CoA/acetoacetate CoA-transferase alpha subunit: KIH16_08300; acetate CoA/acetoacetate CoA-transferase beta subunit: KIH16_08295.
Benzamide <=> Benzoate. Benzamide + H2O <=> Benzoate + Ammonia (R05590, EC 3.5.1.4). Catalysed by amidase: KIH16_05360, KIH16_11215.

The pathway described above: Microbial metabolism in diverse environments - Aminirod propionatiphilus
KEGG pathway aprp01120
Class: Pathway map
